Pathway: Pentose and glucuronate interconversions - Corynebacterium diphtheriae BH8
KEGG pathway cdb00040
Organism: Corynebacterium diphtheriae BH8 (Prokaryotes > Bacteria > Actinomycetota > Corynebacterium)
Genes are placed on KEGG's reference pathway by orthology. The organism may not use every step.
Class: Metabolism > Carbohydrate metabolism

Reactions
UDP-glucose <=> UDP-glucuronate. UDP-glucose + H2O + 2 NAD+ <=> UDP-glucuronate + 2 NADH + 2 H+ (R00286, EC 1.1.1.22). Catalysed by UDPglucose 6-dehydrogenase: CDBH8_2122.
D-Xylulose <=> D-Xylulose 5-phosphate. ATP + D-Xylulose <=> ADP + D-Xylulose 5-phosphate (R01639, EC 2.7.1.17). Catalysed by xylulokinase: CDBH8_1720.
D-Glucose 1-phosphate => UDP-glucose. UTP + D-Glucose 1-phosphate <=> Diphosphate + UDP-glucose (R00289, EC 2.7.7.9). Catalysed by UTP--glucose-1-phosphate uridylyltransferase: galU (CDBH8_0820).
D-Ribulose 5-phosphate <=> D-Xylulose 5-phosphate (R01529, EC 5.1.3.1). Catalysed by ribulose-phosphate 3-epimerase: rpe (CDBH8_1297).
